Pyruvate metabolism in Escherichia coli 2762100
Subsystem of AGORA2 Escherichia coli 2762100, a genome-scale metabolic model of Escherichia coli 2762100, version 2.01. It holds 34 reactions and 70 genes.

1. L-Citramalyl-CoA hydro-lyase
   (3S)-citramalyl-CoA(5-) ⇌ H2O + itaconyl-CoA(5-)  (cytosol)
   Genes: EC2762100_RS04850

2. aldehyde dehydrogenase (aminoacetaldehyde, nad[c]), EC 1.2.1.3
   Aminoacetaldehyde + H2O + NAD+ ⇌ Glycine + 2 H+ + NADH  (cytosol)
   Genes: WP_000115937.1 or WP_000153502.1 or WP_000183980.1

3. (R)-Acetoin racemase
   (R)-Acetoin ⇌ (S)-Acetoin  (cytosol)
   Genes: EC2762100_RS06475 or WP_000816280.1

4. 2-Oxogluterate synthase, EC 1.2.4.2, 1.8.1.4, 2.3.1.61
   CO2 + NADH + Succinyl-CoA → 2-Oxoglutarate + CoA + NAD+  (cytosol)
   Genes: EC2762100_RS20840 or EC2762100_RS20835

5. alcohol dehydrogenase (glycerol), EC 1.1.1.1
   D-Glyceraldehyde + H+ + NADH ⇌ Glycerol + NAD+  (cytosol)
   Genes: EC2762100_RS01955 or EC2762100_RS16865 or WP_001058802.1 or WP_001301151.1 or EC2762100_RS18095 or WP_071596638.1 or EC2762100_RS29355 or EC2762100_RS05405 or WP_000741518.1 or EC2762100_RS22665

6. Lactaldehyde Dehydrogenase, EC 1.2.1.22
   H2O + (S)-lactaldehyde + NAD+ → 2 H+ + L-lactate + NADH  (cytosol)
   Genes: EC2762100_RS05410 or EC2762100_RS17165

7. S lactate acetaldehyde lyase formate forming
   L-lactate → Acetaldehyde + Formate  (cytosol)
   Genes: EC2762100_RS01145

8. acetaldehyde dehydrogenase (acetylating), EC 1.2.1.10
   Acetaldehyde + CoA + NAD+ ⇌ Acetyl-CoA + H+ + NADH  (cytosol)
   Genes: EC2762100_RS18095 or WP_000044314.1 or EC2762100_RS11345

9. Acetyl-CoA:carbon-dioxide ligase (ADP-forming), EC 6.4.1.2
   Acetyl-CoA + Carboxybiotin-carboxyl-carrier protein → Holocarboxylase (biotin covalent bound to Lys residue of apoC) + Malonyl-CoA  (cytosol)
   Genes: EC2762100_RS12235 and EC2762100_RS23130

10. Pyruvate-flavodoxin oxidoreductase (EC 1.2.7.-), EC 1.2.7.1
   Acetyl-CoA + CO2 + Reduced ferredoxin ⇌ CoA + Oxidized ferredoxin + H+ + Pyruvate  (cytosol)
   Genes: EC2762100_RS17355

11. 2-aceto-2-hydroxybutanoate synthase, EC 2.2.1.6
   2-Oxobutanoate + H+ + Pyruvate → (S)-2-Aceto-2-hydroxybutanoate + CO2  (cytosol)
   Genes: WP_001387298.1

12. 4-hydroxy-2-oxohexanoate pyruvate-lyase (propanal-forming)
   Propanal + Pyruvate ⇌ 4-Hydroxy-2-oxohexanoate  (cytosol)
   Genes: EC2762100_RS22540 or WP_001727470.1

13. D-Lactate Dehydrogenase, EC 1.1.1.28
   D-lactate + NAD+ ⇌ H+ + NADH + Pyruvate  (cytosol)
   Genes: (WP_001468962.1 or EC2762100_RS17340 or EC2762100_RS13180) or (WP_001468962.1 or EC2762100_RS13180 or EC2762100_RS17340)

14. pyruvate formate lyase, EC 2.3.1.54
   CoA + Pyruvate → Acetyl-CoA + Formate  (cytosol)
   Genes: (EC2762100_RS20015 or EC2762100_RS03530 or EC2762100_RS27825 or EC2762100_RS07740) or (EC2762100_RS20010 or EC2762100_RS03525 or EC2762100_RS19625)

15. phosphotransacetylase, EC 2.3.1.8
   Acetyl-CoA + phosphate ⇌ Acetyl phosphate + CoA  (cytosol)
   Genes: EC2762100_RS12330 or WP_000086722.1 or WP_001735556.1

16. acetate kinase, EC 2.7.2.1
   Acetate + ATP ⇌ Acetyl phosphate + ADP  (cytosol)
   Genes: (EC2762100_RS07735 or WP_000095707.1 or EC2762100_RS12335) or (WP_001295545.1 or EC2762100_RS07735)

17. acylphosphatase (2), EC 3.6.1.7
   Acetyl phosphate + H2O → Acetate + H+ + phosphate  (cytosol)
   Genes: EC2762100_RS19335

18. Pyrophosphate:acetate phosphotransferase
   Acetate + Diphosphate → Acetyl phosphate + phosphate  (cytosol)
   Genes: EC2762100_RS22675 or WP_000855378.1 or EC2762100_RS21695

19. Formate-hydrogen lyase, EC 1.2.1.2, 1.12.1.2
   Formate + H+ → CO2 + Hydrogen  (cytosol)

20. pyruvate oxidase, EC 1.2.2.2
   H2O + Pyruvate + Ubiquinone-8 → Acetate + CO2 + Ubiquinol-8  (cytosol)
   Genes: EC2762100_RS19780

21. pyruvate oxidase, EC 1.2.3.3
   H+ + O2 + phosphate + Pyruvate → Acetyl phosphate + CO2 + Hydrogen peroxide  (cytosol)
   Genes: WP_000815362.1

22. L-Lactate dehydrogenase, irreversible
   2 Ferricytochrome c + L-lactate → 2 Ferrocytochrome C + 2 H+ + Pyruvate  (cytosol)
   Genes: EC2762100_RS05325

23. L-Lactate dehydrogenase (ubiquinone), EC 1.1.2.3
   L-lactate + Ubiquinone-8 → Pyruvate + Ubiquinol-8  (cytosol)
   Genes: EC2762100_RS05325

24. L-Lactate dehydrogenase (menaquinone), EC 1.1.2.3
   L-lactate + Menaquinone 8 → Menaquinol 8 + Pyruvate  (cytosol)
   Genes: EC2762100_RS05325

25. Lactaldehyde reductase (glycolaldehyde)
   glycolaldehyde + H+ + NADH ⇌ 1,2-Ethanediol + NAD+  (cytosol)
   Genes: WP_000013588.1 or EC2762100_RS09775

26. Malic Enzyme (NADP), EC 1.1.1.40
   L-malate + NADP+ → CO2 + NADPH + Pyruvate  (cytosol)
   Genes: WP_000342644.1 or EC2762100_RS11305

27. Dihydroxyacetone phosphotransferase, EC 2.7.1.121
   glycerone + Phosphoenolpyruvate → Dihydroxyacetone phosphate + Pyruvate  (cytosol)
   Genes: EC2762100_RS18305 or EC2762100_RS18305 or EC2762100_RS18305 or EC2762100_RS18300 or EC2762100_RS18305 or EC2762100_RS18295

28. Methylglyoxal Synthase, EC 4.2.3.3
   Dihydroxyacetone phosphate → methylglyoxal + phosphate  (cytosol)
   Genes: EC2762100_RS19365 or WP_000424181.1

29. Lactoylglutathione Lyase, EC 4.4.1.5
   Reduced glutathione + methylglyoxal → (R)-S-lactoylglutathionate(1-)  (cytosol)
   Genes: WP_001237796.1 or EC2762100_RS16100

30. Hydroxyacylglutathione Hydrolase, EC 3.1.2.6
   H2O + (R)-S-lactoylglutathionate(1-) → Reduced glutathione + H+ + D-lactate  (cytosol)
   Genes: EC2762100_RS23010 or WP_001727367.1

31. D-Lactate dehydrogenase irreversible, EC 1.1.2.4, 1.1.2.5
   2 Ferricytochrome c + D-lactate → 2 Ferrocytochrome C + 2 H+ + Pyruvate  (cytosol)
   Genes: WP_001468962.1 or EC2762100_RS17340 or EC2762100_RS13180

32. D-lactate dehydrogenase, EC 1.1.2.4
   D-lactate + Ubiquinone-8 → Pyruvate + Ubiquinol-8  (cytosol)
   Genes: WP_001468962.1 or EC2762100_RS13180 or EC2762100_RS17340

33. phosphoenolpyruvate carboxylase, EC 4.1.1.31
   CO2 + H2O + Phosphoenolpyruvate → H+ + Oxaloacetate + phosphate  (cytosol)
   Genes: EC2762100_RS03505 or WP_001385005.1

34. Pyrophosphate:oxaloacetate carboxy-lyase (transphosphorylating)
   Oxaloacetate + Diphosphate → CO2 + Phosphoenolpyruvate + phosphate  (cytosol)
   Genes: WP_000122080.1 or EC2762100_RS09255